# Vancomycin resistance - Acinetobacter baumannii 1656-2
KEGG pathway abx01502
Organism: Acinetobacter baumannii 1656-2 (Prokaryotes > Bacteria > other Gammaproteobacteria > Acinetobacter)
Genes are placed on KEGG's reference pathway by orthology. The organism may not use every step.
Class: Human Diseases > Drug resistance: antimicrobial

Genes
- ABK1_3583: ddlB [K01921; EC 6.3.2.4]
- ABK1_1312: Alanine racemase 1, biosynthetic [K01775; EC 5.1.1.1]
- ABK1_0130: dadX [K01775; EC 5.1.1.1]
- ABK1_3450: murF [K01929; EC 6.3.2.10]
- ABK1_3449: Phospho-N-acetylmuramoyl-pentapeptide-transferase [K01000; EC 2.7.8.13]
- ABK1_3585: murG [K02563; EC 2.4.1.227]
